reconC (resendislab/Modeling_Heterogeneity_Cancer_Metabolism_MICOM): Fatty acid synthesis
Organism: Homo sapiens
20 reactions and 8 genes.

reaction | equation | compartment | EC | gene rule | PMID
fatty acyl-CoA desaturase (n-C18:2CoA -> n-C18:3CoA) | dioxygen + H+ + NADH(2-) + alpha-linolenoyl-CoA → 2 H2O + NAD(1-) + (6Z,9Z,12Z,15Z)-octadecatetraenoyl-CoA(4-) | cytoplasm | 1.14.19.1 | FADS2 [HGNC:3575] | -
fatty acyl-CoA desaturase (n-C18:2CoA -> n-C18:3CoA) | dioxygen + H+ + NADH(2-) + linoleoyl-CoA → 2 H2O + NAD(1-) + gamma-linolenoyl-CoA(4-) | cytoplasm | 1.14.99.25 | FADS1 [HGNC:3574] or FADS2 [HGNC:3575] | -
fatty-acyl-CoA elongation (n-C18:3CoA) | dioxygen + 5 H+ + 4 NADPH(4-) + malonyl-CoA(5-) + gamma-linolenoyl-CoA(4-) → 3 H2O + 4 NADP(3-) + CO2 + coenzyme A(4-) + all-cis-icosa-8,11,14-trienoyl-CoA | cytoplasm | 2.3.1.86 | ELOVL4 [HGNC:14415] or ELOVL2 [HGNC:14416] or ELOVL6 [HGNC:15829] or ELOVL5 [HGNC:21308] | 11138005, 15189125
RE3245 | H2O + oleoyl-CoA(4-) ⇌ H+ + coenzyme A(4-) + oleate | cytoplasm | - | - | -
fatty acyl-CoA desaturase (n-C20:3CoA -> n-C20:4CoA) | dioxygen + H+ + NADH(2-) + all-cis-icosa-8,11,14-trienoyl-CoA → 2 H2O + NAD(1-) + arachidonoyl-CoA(4-) | cytoplasm | 1.14.19.1 | FADS1 [HGNC:3574] | -
fatty acyl-CoA desaturase (n-C20:4CoA -> n-C20:5CoA) | dioxygen + H+ + NADH(2-) + (8Z,11Z,14Z,17Z)-icosatetraenoyl-CoA(4-) → 2 H2O + NAD(1-) + (5Z,8Z,11Z,14Z,17Z)-icosapentaenoyl-CoA(4-) | cytoplasm | 1.14.19.1 | FADS1 [HGNC:3574] | -
fatty acyl-CoA synthase (n-C8:0CoA), lumped reaction | 9 H+ + 6 NADPH(4-) + acetyl-CoA(4-) + 3 malonyl-CoA(5-) → 3 H2O + 6 NADP(3-) + 3 CO2 + 3 coenzyme A(4-) + octanoyl-CoA(4-) | cytoplasm | 2.3.1.86 | FASN [HGNC:3594] | 11756679, 15507492, 2669958
fatty acyl-CoA synthase (n-C10:0CoA) | 3 H+ + 2 NADPH(4-) + malonyl-CoA(5-) + octanoyl-CoA(4-) → H2O + 2 NADP(3-) + CO2 + coenzyme A(4-) + decanoyl-CoA(4-) | cytoplasm | 2.3.1.86 | (ELOVL2 [HGNC:14416] and ELOVL6 [HGNC:15829] and ELOVL5 [HGNC:21308] and FASN [HGNC:3594]) or FASN [HGNC:3594] | 11756679, 15507492, 2669958
fatty-acyl-CoA synthase (n-C12:0CoA) | 3 H+ + 2 NADPH(4-) + malonyl-CoA(5-) + decanoyl-CoA(4-) → H2O + 2 NADP(3-) + CO2 + coenzyme A(4-) + lauroyl-CoA(4-) | cytoplasm | 2.3.1.86 | (ELOVL2 [HGNC:14416] and ELOVL6 [HGNC:15829] and ELOVL5 [HGNC:21308] and FASN [HGNC:3594]) or FASN [HGNC:3594] | 11756679, 15507492
fatty-acyl-CoA synthase (n-C14:0CoA) | 3 H+ + 2 NADPH(4-) + malonyl-CoA(5-) + lauroyl-CoA(4-) → H2O + 2 NADP(3-) + CO2 + coenzyme A(4-) + myristoyl-CoA(4-) | cytoplasm | 2.3.1.86 | (ELOVL2 [HGNC:14416] and ELOVL6 [HGNC:15829] and ELOVL5 [HGNC:21308] and FASN [HGNC:3594]) or FASN [HGNC:3594] | 11756679, 15507492, 2669958
fatty-acyl-CoA synthase (n-C16:0CoA) | 3 H+ + 2 NADPH(4-) + malonyl-CoA(5-) + myristoyl-CoA(4-) → H2O + 2 NADP(3-) + CO2 + coenzyme A(4-) + palmitoyl-CoA(4-) | cytoplasm | 2.3.1.86 | (ELOVL2 [HGNC:14416] and ELOVL6 [HGNC:15829] and ELOVL5 [HGNC:21308] and FASN [HGNC:3594]) or FASN [HGNC:3594] | 11756679, 15507492, 2669958
palmitoyl-CoA desaturase (n-C16:0CoA -> n-C16:1CoA) | dioxygen + H+ + NADH(2-) + palmitoyl-CoA(4-) → 2 H2O + NAD(1-) + (E)-hexadec-2-enoyl-CoA(4-) | cytoplasm | 1.14.19.1 | SCD [HGNC:10571] | 14967823
fatty-acyl-CoA synthase (n-C18:0CoA) | 3 H+ + 2 NADPH(4-) + malonyl-CoA(5-) + palmitoyl-CoA(4-) → H2O + 2 NADP(3-) + CO2 + coenzyme A(4-) + stearoyl-CoA(4-) | cytoplasm | 2.3.1.86 | (ELOVL2 [HGNC:14416] and ELOVL6 [HGNC:15829] and ELOVL5 [HGNC:21308] and FASN [HGNC:3594]) or FASN [HGNC:3594] | 11756679, 15507492, 2669958
stearoyl-CoA desaturase (n-C18:0CoA -> n-C18:1CoA) | dioxygen + H+ + NADH(2-) + stearoyl-CoA(4-) → 2 H2O + NAD(1-) + oleoyl-CoA(4-) | cytoplasm | 1.14.19.1 | SCD [HGNC:10571] | 14967823
fatty acyl-CoA desaturase (n-C18:1CoA -> n-C18:2CoA) | dioxygen + H+ + NADH(2-) + oleoyl-CoA(4-) → 2 H2O + NAD(1-) + linoelaidyl coenzyme A | cytoplasm | 1.14.99.25 | FADS2 [HGNC:3575] | -
stearoyl-CoA desaturase (n-C18:0CoA -> n-C18:1CoA) | dioxygen + H+ + NADH(2-) + stearoyl-CoA(4-) → 2 H2O + NAD(1-) + (11E)-octadecenoyl-CoA(4-) | cytoplasm | 1.14.19.1 | SCD [HGNC:10571] | 14967823
fatty acyl-CoA desaturase (n-C18:1CoA -> n-C18:2CoA) | dioxygen + H+ + NADH(2-) + (11E)-octadecenoyl-CoA(4-) → 2 H2O + NAD(1-) + linoelaidyl coenzyme A | cytoplasm | 1.14.19.1 | FADS2 [HGNC:3575] | -
stearoyl-CoA desaturase (n-C18:0CoA -> n-C18:1CoA) | dioxygen + H+ + NADH(2-) + stearoyl-CoA(4-) → 2 H2O + NAD(1-) + trans-2-octadecenoyl-CoA | cytoplasm | 1.14.19.1 | SCD [HGNC:10571] | 14967823
fatty acyl-CoA desaturase (n-C18:1CoA -> n-C18:2CoA) | dioxygen + H+ + NADH(2-) + trans-2-octadecenoyl-CoA → 2 H2O + NAD(1-) + linoelaidyl coenzyme A | cytoplasm | 1.14.99.25 | FADS2 [HGNC:3575] | -
RE0583 | H+ + NADPH(4-) + trans-2-octadecenoyl-CoA → NADP(3-) + stearoyl-CoA(4-) | cytoplasm | - | - | 10479480